AGORA2 Escherichia coli O157 H7 str EC4009: Transport, periplasmatic (part 6 of 6)
Organism: Escherichia coli O157 H7 str EC4009
1127 reactions.

951. Sb_Y (Intermediate Of M4) diffusion extracellular to periplasm (SB_Ytex)
   Sb_Y (Intermediate Of M4) [extracellular space] ⇌ Sb_Y (Intermediate Of M4) [periplasm]

952. SCH 488128 diffusion extracellular to periplasm (SCH_488128tex)
   SCH 488128 [extracellular space] ⇌ SCH 488128 [periplasm]

953. Glucuronate transport in via proton symport SCH 488128, periplasmatic (SCH_488128t2pp)
   H+ [periplasm] + SCH 488128 [periplasm] → H+ [cytosol] + SCH 488128 [cytosol]

954. SCH 57871 Glucuronide diffusion extracellular to periplasm (SCH_57871_GLCtex)
   SCH 57871 Glucuronide [extracellular space] ⇌ SCH 57871 Glucuronide [periplasm]

955. Glucuronate transport in via proton symport SCH 57871 Glucuronide, periplasmatic (SCH_57871_GLCt2pp)
   H+ [periplasm] + SCH 57871 Glucuronide [periplasm] → H+ [cytosol] + SCH 57871 Glucuronide [cytosol]

956. beta-glucuronidase reaction product export SCH 57871, periplasmatic (SCH_57871tepp)
   SCH 57871 [cytosol] → SCH 57871 [periplasm]

957. SCH 57871 diffusion extracellular to periplasm (SCH_57871tex)
   SCH 57871 [extracellular space] ⇌ SCH 57871 [periplasm]

958. selenite diffusion extracellular to periplasm (SELNItex)
   selenite [extracellular space] ⇌ selenite [periplasm]

959. selenate diffusion extracellular to periplasm (SELtex)
   selenate [extracellular space] ⇌ selenate [periplasm]

960. D-serine diffusion extracellular to periplasm (SER_Dtex)
   D-serine [extracellular space] ⇌ D-serine [periplasm]

961. d_Serine transport via proton symport, periplasmatic (DSERt2rpp)
   H+ [periplasm] + D-serine [periplasm] ⇌ H+ [cytosol] + D-serine [cytosol]

962. L-serine diffusion extracellular to periplasm (SER_Ltex)
   L-serine [extracellular space] ⇌ L-serine [periplasm]

963. Major Facilitator (Mfs) Tcdb:2.A.18.8.1, periplasmatic (r2471pp)
   H+ [periplasm] + L-serine [periplasm] → H+ [cytosol] + L-serine [cytosol]

964. Major Facilitator (Mfs) Tcdb:2.A.1.44.1, periplasmatic (r2526pp)
   L-serine [periplasm] ⇌ L-serine [cytosol]

965. Nw 1689 Acyl Glucuronide diffusion extracellular to periplasm (SFND_1689_GLCtex)
   Nw 1689 Acyl Glucuronide [extracellular space] ⇌ Nw 1689 Acyl Glucuronide [periplasm]

966. Glucuronate transport in via proton symport Nw 1689 Acyl Glucuronide, periplasmatic (SFND_1689_GLCt2pp)
   H+ [periplasm] + Nw 1689 Acyl Glucuronide [periplasm] → H+ [cytosol] + Nw 1689 Acyl Glucuronide [cytosol]

967. beta-glucuronidase reaction product export Nw 1689 (N-Dealkylated Safinamide), periplasmatic (SFND_1689tepp)
   Nw 1689 (N-Dealkylated Safinamide) [cytosol] → Nw 1689 (N-Dealkylated Safinamide) [periplasm]

968. Nw 1689 (N-Dealkylated Safinamide) diffusion extracellular to periplasm (SFND_1689tex)
   Nw 1689 (N-Dealkylated Safinamide) [extracellular space] ⇌ Nw 1689 (N-Dealkylated Safinamide) [periplasm]

969. Sulfathiazole Glucuronide diffusion extracellular to periplasm (SFTZ_GLCtex)
   Sulfathiazole Glucuronide [extracellular space] ⇌ Sulfathiazole Glucuronide [periplasm]

970. Glucuronate transport in via proton symport Sulfathiazole Glucuronide, periplasmatic (SFTZ_GLCt2pp)
   H+ [periplasm] + Sulfathiazole Glucuronide [periplasm] → H+ [cytosol] + Sulfathiazole Glucuronide [cytosol]

971. beta-glucuronidase reaction product export Sulfathiazole, periplasmatic (SFTZtepp)
   Sulfathiazole [cytosol] → Sulfathiazole [periplasm]

972. Sulfathiazole diffusion extracellular to periplasm (SFTZtex)
   Sulfathiazole [extracellular space] ⇌ Sulfathiazole [periplasm]

973. simvastatin-acyl-glucuronide diffusion extracellular to periplasm (SIMVGLUCtex)
   simvastatin-acyl-glucuronide [extracellular space] ⇌ simvastatin-acyl-glucuronide [periplasm]

974. Glucuronate transport in via proton symport simvastatin-acyl-glucuronide, periplasmatic (SIMVGLUCt2pp)
   H+ [periplasm] + simvastatin-acyl-glucuronide [periplasm] → H+ [cytosol] + simvastatin-acyl-glucuronide [cytosol]

975. 2-Sulfamoylacetylphenol Glucuronide diffusion extracellular to periplasm (SMAP_GLCtex)
   2-Sulfamoylacetylphenol Glucuronide [extracellular space] ⇌ 2-Sulfamoylacetylphenol Glucuronide [periplasm]

976. Glucuronate transport in via proton symport 2-Sulfamoylacetylphenol Glucuronide, periplasmatic (SMAP_GLCt2pp)
   H+ [periplasm] + 2-Sulfamoylacetylphenol Glucuronide [periplasm] → H+ [cytosol] + 2-Sulfamoylacetylphenol Glucuronide [cytosol]

977. beta-glucuronidase reaction product export 2-Sulfamoylacetylphenol, periplasmatic (SMAPtepp)
   2-Sulfamoylacetylphenol [cytosol] → 2-Sulfamoylacetylphenol [periplasm]

978. 2-Sulfamoylacetylphenol diffusion extracellular to periplasm (SMAPtex)
   2-Sulfamoylacetylphenol [extracellular space] ⇌ 2-Sulfamoylacetylphenol [periplasm]

979. beta-glucuronidase reaction product export simvastatin dihydroxy acid form, periplasmatic (SMVACIDtepp)
   simvastatin dihydroxy acid form [cytosol] → simvastatin dihydroxy acid form [periplasm]

980. simvastatin dihydroxy acid form diffusion extracellular to periplasm (SMVACIDtex)
   simvastatin dihydroxy acid form [extracellular space] ⇌ simvastatin dihydroxy acid form [periplasm]

981. SN38 glucuronide diffusion extracellular to periplasm (SN38Gtex)
   SN38 glucuronide [extracellular space] ⇌ SN38 glucuronide [periplasm]

982. Glucuronate transport in via proton symport SN38 glucuronide, periplasmatic (SN38Gt2pp)
   H+ [periplasm] + SN38 glucuronide [periplasm] → H+ [cytosol] + SN38 glucuronide [cytosol]

983. beta-glucuronidase reaction product export SN-38 (active metabolite of irinotecan), periplasmatic (SN38tepp)
   SN-38 [cytosol] → SN-38 [periplasm]

984. SN-38 diffusion extracellular to periplasm (SN38tex)
   SN-38 [extracellular space] ⇌ SN-38 [periplasm]

985. sulfate diffusion extracellular to periplasm (SO4tex)
   sulfate [extracellular space] ⇌ sulfate [periplasm]

986. sulfate transport in via proton symport, periplasmatic (SO4t2pp)
   H+ [periplasm] + sulfate [periplasm] ⇌ H+ [cytosol] + sulfate [cytosol]

987. sulfate transport via ABC system, periplasmatic (SULabcpp), EC 3.6.3.25
   ATP [cytosol] + H2O [cytosol] + sulfate [periplasm] → ADP [cytosol] + H+ [cytosol] + phosphate [cytosol] + sulfate [cytosol]

988. Spermidine diffusion extracellular to periplasm (SPMDtex)
   Spermidine [extracellular space] ⇌ Spermidine [periplasm]

989. spermidine transport via ABC system, periplasmatic (SPMDabcpp), EC 3.6.3.31
   ATP [cytosol] + H2O [cytosol] + Spermidine [periplasm] → ADP [cytosol] + H+ [cytosol] + phosphate [cytosol] + Spermidine [cytosol]

990. Sulfinpyrazone Glucuronide diffusion extracellular to periplasm (SPZ_GLCtex)
   Sulfinpyrazone Glucuronide [extracellular space] ⇌ Sulfinpyrazone Glucuronide [periplasm]

991. Glucuronate transport in via proton symport Sulfinpyrazone Glucuronide, periplasmatic (SPZ_GLCt2pp)
   H+ [periplasm] + Sulfinpyrazone Glucuronide [periplasm] → H+ [cytosol] + Sulfinpyrazone Glucuronide [cytosol]

992. Sulfinpyrazone Sulfone Glucuronide diffusion extracellular to periplasm (SPZ_SFN_GLCtex)
   Sulfinpyrazone Sulfone Glucuronide [extracellular space] ⇌ Sulfinpyrazone Sulfone Glucuronide [periplasm]

993. Glucuronate transport in via proton symport Sulfinpyrazone Sulfone Glucuronide, periplasmatic (SPZ_SFN_GLCt2pp)
   H+ [periplasm] + Sulfinpyrazone Sulfone Glucuronide [periplasm] → H+ [cytosol] + Sulfinpyrazone Sulfone Glucuronide [cytosol]

994. beta-glucuronidase reaction product export Sulfinpyrazone Sulfone, periplasmatic (SPZ_SFNtepp)
   Sulfinpyrazone Sulfone [cytosol] → Sulfinpyrazone Sulfone [periplasm]

995. Sulfinpyrazone Sulfone diffusion extracellular to periplasm (SPZ_SFNtex)
   Sulfinpyrazone Sulfone [extracellular space] ⇌ Sulfinpyrazone Sulfone [periplasm]

996. beta-glucuronidase reaction product export Sulfinpyrazone, periplasmatic (SPZtepp)
   Sulfinpyrazone [cytosol] → Sulfinpyrazone [periplasm]

997. Sulfinpyrazone diffusion extracellular to periplasm (SPZtex)
   Sulfinpyrazone [extracellular space] ⇌ Sulfinpyrazone [periplasm]

998. Sitagliptin M3 (Ether Glucuronide Conjugate Of A Hydroxylated Derivative) diffusion extracellular to periplasm (STG_M3tex)
   Sitagliptin M3 (Ether Glucuronide Conjugate Of A Hydroxylated Derivative) [extracellular space] ⇌ Sitagliptin M3 (Ether Glucuronide Conjugate Of A Hydroxylated Derivative) [periplasm]

999. Glucuronate transport in via proton symport Sitagliptin M3 (Ether Glucuronide Conjugate Of A Hydroxylated Derivative), periplasm... <Preview truncated at 128 characters> (STG_M3t2pp)
   H+ [periplasm] + Sitagliptin M3 (Ether Glucuronide Conjugate Of A Hydroxylated Derivative) [periplasm] → H+ [cytosol] + Sitagliptin M3 (Ether Glucuronide Conjugate Of A Hydroxylated Derivative) [cytosol]

1000. Sitagliptin M4 (N-Carbomyl Glucuronide Conjugate) diffusion extracellular to periplasm (STG_M4tex)
   Sitagliptin M4 (N-Carbomyl Glucuronide Conjugate) [extracellular space] ⇌ Sitagliptin M4 (N-Carbomyl Glucuronide Conjugate) [periplasm]

1001. Glucuronate transport in via proton symport Sitagliptin M4 (N-Carbomyl Glucuronide Conjugate), periplasmatic (STG_M4t2pp)
   H+ [periplasm] + Sitagliptin M4 (N-Carbomyl Glucuronide Conjugate) [periplasm] → H+ [cytosol] + Sitagliptin M4 (N-Carbomyl Glucuronide Conjugate) [cytosol]

1002. beta-glucuronidase reaction product export Sitagliptin, periplasmatic (STGtepp)
   Sitagliptin [cytosol] → Sitagliptin [periplasm]

1003. Sitagliptin diffusion extracellular to periplasm (STGtex)
   Sitagliptin [extracellular space] ⇌ Sitagliptin [periplasm]

1004. Sucrose diffusion extracellular to periplasm (SUCRtex)
   Sucrose [extracellular space] ⇌ Sucrose [periplasm]

1005. sucrose transport via PEP:Pyr PTS, periplasmatic (SUCptspp)
   Phosphoenolpyruvate [cytosol] + Sucrose [periplasm] → Pyruvate [cytosol] + Sucrose 6-phosphate [cytosol]

1006. sulfoacetate diffusion extracellular to periplasm (SULFACtex)
   sulfoacetate [extracellular space] ⇌ sulfoacetate [periplasm]

1007. sulfoacetate transport via ABC system, periplasmatic (SULFACabcpp)
   ATP [cytosol] + H2O [cytosol] + sulfoacetate [periplasm] → ADP [cytosol] + H+ [cytosol] + phosphate [cytosol] + sulfoacetate [cytosol]

1008. S-4-Hydroxywarfarin Glucuronate diffusion extracellular to periplasm (S_4OH_WARF_GLCtex)
   S-4-Hydroxywarfarin Glucuronate [extracellular space] ⇌ S-4-Hydroxywarfarin Glucuronate [periplasm]

1009. Glucuronate transport in via proton symport S-4-Hydroxywarfarin Glucuronate, periplasmatic (S_4OH_WARF_GLCt2pp)
   S-4-Hydroxywarfarin Glucuronate [periplasm] + H+ [periplasm] → S-4-Hydroxywarfarin Glucuronate [cytosol] + H+ [cytosol]

1010. beta-glucuronidase reaction product export S-4-Hydroxywarfarin, periplasmatic (S_4OH_WARFtepp)
   S-4-Hydroxywarfarin [cytosol] → S-4-Hydroxywarfarin [periplasm]

1011. S-4-Hydroxywarfarin diffusion extracellular to periplasm (S_4OH_WARFtex)
   S-4-Hydroxywarfarin [extracellular space] ⇌ S-4-Hydroxywarfarin [periplasm]

1012. S-6-Hydroxywarfarin Glucuronate diffusion extracellular to periplasm (S_6OH_WARF_GLCtex)
   S-6-Hydroxywarfarin Glucuronate [extracellular space] ⇌ S-6-Hydroxywarfarin Glucuronate [periplasm]

1013. Glucuronate transport in via proton symport S-6-Hydroxywarfarin Glucuronate, periplasmatic (S_6OH_WARF_GLCt2pp)
   S-6-Hydroxywarfarin Glucuronate [periplasm] + H+ [periplasm] → S-6-Hydroxywarfarin Glucuronate [cytosol] + H+ [cytosol]

1014. beta-glucuronidase reaction product export S-6-Hydroxywarfarin, periplasmatic (S_6OH_WARFtepp)
   S-6-Hydroxywarfarin [cytosol] → S-6-Hydroxywarfarin [periplasm]

1015. S-6-Hydroxywarfarin diffusion extracellular to periplasm (S_6OH_WARFtex)
   S-6-Hydroxywarfarin [extracellular space] ⇌ S-6-Hydroxywarfarin [periplasm]

1016. D-Tagaturonate diffusion extracellular to periplasm (TAGURtex)
   D-Tagaturonate [extracellular space] ⇌ D-Tagaturonate [periplasm]

1017. D-Tagaturonate transport via ABC system, periplasmatic (TAGURabcpp)
   ATP [cytosol] + H2O [cytosol] + D-Tagaturonate [periplasm] → ADP [cytosol] + H+ [cytosol] + phosphate [cytosol] + D-Tagaturonate [cytosol]

1018. N-(2-Methyl-3-Chlorophenyl)-Anthranilic Acid diffusion extracellular to periplasm (TATtex)
   N-(2-Methyl-3-Chlorophenyl)-Anthranilic Acid [extracellular space] ⇌ N-(2-Methyl-3-Chlorophenyl)-Anthranilic Acid [periplasm]

1019. Glucuronate transport in via proton symport N-(2-Methyl-3-Chlorophenyl)-Anthranilic Acid, periplasmatic (TATt2pp)
   H+ [periplasm] + N-(2-Methyl-3-Chlorophenyl)-Anthranilic Acid [periplasm] → H+ [cytosol] + N-(2-Methyl-3-Chlorophenyl)-Anthranilic Acid [cytosol]

1020. Taurine diffusion extracellular to periplasm (TAURtex)
   Taurine [extracellular space] ⇌ Taurine [periplasm]

1021. taurine transport via ABC system, periplasmatic (TAURabcpp), EC 3.6.3.36
   ATP [cytosol] + H2O [cytosol] + Taurine [periplasm] → ADP [cytosol] + H+ [cytosol] + phosphate [cytosol] + Taurine [cytosol]

1022. Troglitazone Glucuronide diffusion extracellular to periplasm (TGZ_GLCtex)
   Troglitazone Glucuronide [extracellular space] ⇌ Troglitazone Glucuronide [periplasm]

1023. Glucuronate transport in via proton symport Troglitazone Glucuronide, periplasmatic (TGZ_GLCt2pp)
   H+ [periplasm] + Troglitazone Glucuronide [periplasm] → H+ [cytosol] + Troglitazone Glucuronide [cytosol]

1024. beta-glucuronidase reaction product export Troglitazone, periplasmatic (TGZtepp)
   Troglitazone [cytosol] → Troglitazone [periplasm]

1025. Troglitazone diffusion extracellular to periplasm (TGZtex)
   Troglitazone [extracellular space] ⇌ Troglitazone [periplasm]

1026. Tetrahydrofolate secretion, periplasmatic (THFtepp)
   5,6,7,8-Tetrahydrofolate [cytosol] → 5,6,7,8-Tetrahydrofolate [periplasm]

1027. 5,6,7,8-Tetrahydrofolate diffusion extracellular to periplasm (THFtex)
   5,6,7,8-Tetrahydrofolate [extracellular space] ⇌ 5,6,7,8-Tetrahydrofolate [periplasm]

1028. Thiamin diffusion extracellular to periplasm (THMtex)
   Thiamin [extracellular space] ⇌ Thiamin [periplasm]

1029. thiamine transport via ABC system, periplasmatic (THMabcpp)
   ATP [cytosol] + H2O [cytosol] + Thiamin [periplasm] → ADP [cytosol] + H+ [cytosol] + phosphate [cytosol] + Thiamin [cytosol]

1030. Thiamine export via diffusion, periplasmatic (THMtepp)
   Thiamin [cytosol] → Thiamin [periplasm]

1031. L-threonine diffusion extracellular to periplasm (THR_Ltex)
   L-threonine [extracellular space] ⇌ L-threonine [periplasm]

1032. L-threonine reversible transport via proton symport, periplasmatic (THRt2rpp)
   H+ [periplasm] + L-threonine [periplasm] ⇌ H+ [cytosol] + L-threonine [cytosol]

1033. beta-glucuronidase reaction product export thiomethyl-sulphoxide-conjugate-acetaminophen, periplasmatic (THSACMPtepp)
   thiomethyl-sulphoxide-conjugate-acetaminophen [cytosol] → thiomethyl-sulphoxide-conjugate-acetaminophen [periplasm]

1034. thiomethyl-sulphoxide-conjugate-acetaminophen diffusion extracellular to periplasm (THSACMPtex)
   thiomethyl-sulphoxide-conjugate-acetaminophen [extracellular space] ⇌ thiomethyl-sulphoxide-conjugate-acetaminophen [periplasm]

1035. Thymidine diffusion extracellular to periplasm (THYMDtex)
   Thymidine [extracellular space] ⇌ Thymidine [periplasm]

1036. Thymidine Transport in via Proton Symport Reversible, periplasmatic (THMDt2rpp)
   H+ [periplasm] + Thymidine [periplasm] ⇌ H+ [cytosol] + Thymidine [cytosol]

1037. beta-glucuronidase reaction product export Tolfenamic Acid 1A, periplasmatic (TLF_A_1Atepp)
   Tolfenamic Acid 1A [cytosol] → Tolfenamic Acid 1A [periplasm]

1038. Tolfenamic Acid 1A diffusion extracellular to periplasm (TLF_A_1Atex)
   Tolfenamic Acid 1A [extracellular space] ⇌ Tolfenamic Acid 1A [periplasm]

1039. beta-glucuronidase reaction product export Tolfenamic Acid 1B, periplasmatic (TLF_A_1Btepp)
   Tolfenamic Acid 1B [cytosol] → Tolfenamic Acid 1B [periplasm]

1040. Tolfenamic Acid 1B diffusion extracellular to periplasm (TLF_A_1Btex)
   Tolfenamic Acid 1B [extracellular space] ⇌ Tolfenamic Acid 1B [periplasm]

1041. beta-glucuronidase reaction product export Tolfenamic Acid 1X, periplasmatic (TLF_A_1Xtepp)
   Tolfenamic Acid 1X [cytosol] → Tolfenamic Acid 1X [periplasm]

1042. Tolfenamic Acid 1X diffusion extracellular to periplasm (TLF_A_1Xtex)
   Tolfenamic Acid 1X [extracellular space] ⇌ Tolfenamic Acid 1X [periplasm]

1043. beta-glucuronidase reaction product export Tolfenamic Acid 2A, periplasmatic (TLF_A_2Atepp)
   Tolfenamic Acid 2A [cytosol] → Tolfenamic Acid 2A [periplasm]

1044. Tolfenamic Acid 2A diffusion extracellular to periplasm (TLF_A_2Atex)
   Tolfenamic Acid 2A [extracellular space] ⇌ Tolfenamic Acid 2A [periplasm]

1045. beta-glucuronidase reaction product export Tolfenamic Acid 2, periplasmatic (TLF_A_2tepp)
   Tolfenamic Acid 2 [cytosol] → Tolfenamic Acid 2 [periplasm]

1046. Tolfenamic Acid 2 diffusion extracellular to periplasm (TLF_A_2tex)
   Tolfenamic Acid 2 [extracellular space] ⇌ Tolfenamic Acid 2 [periplasm]

1047. beta-glucuronidase reaction product export Tolfenamic Acid 3, periplasmatic (TLF_A_3tepp)
   Tolfenamic Acid 3 [cytosol] → Tolfenamic Acid 3 [periplasm]

1048. Tolfenamic Acid 3 diffusion extracellular to periplasm (TLF_A_3tex)
   Tolfenamic Acid 3 [extracellular space] ⇌ Tolfenamic Acid 3 [periplasm]

1049. beta-glucuronidase reaction product export Tolfenamic Acid 4, periplasmatic (TLF_A_4tepp)
   Tolfenamic Acid 4 [cytosol] → Tolfenamic Acid 4 [periplasm]

1050. Tolfenamic Acid 4 diffusion extracellular to periplasm (TLF_A_4tex)
   Tolfenamic Acid 4 [extracellular space] ⇌ Tolfenamic Acid 4 [periplasm]

1051. N-(2-Hydroxymethyl-3-Chlorophenyl)-Anthranilic Acid  diffusion extracellular to periplasm (TLF_A_M1tex)
   N-(2-Hydroxymethyl-3-Chlorophenyl)-Anthranilic Acid [extracellular space] ⇌ N-(2-Hydroxymethyl-3-Chlorophenyl)-Anthranilic Acid [periplasm]

1052. Glucuronate transport in via proton symport N-(2-Hydroxymethyl-3-Chlorophenyl)-Anthranilic Acid, periplasmatic (TLF_A_M1t2pp)
   H+ [periplasm] + N-(2-Hydroxymethyl-3-Chlorophenyl)-Anthranilic Acid [periplasm] → H+ [cytosol] + N-(2-Hydroxymethyl-3-Chlorophenyl)-Anthranilic Acid [cytosol]

1053. N-(2-Hydroxymethyl-3-Chloro-4-Hydroxyphenyl)-Anthranilic Acid  diffusion extracellular to periplasm (TLF_A_M2tex)
   N-(2-Hydroxymethyl-3-Chloro-4-Hydroxyphenyl)-Anthranilic Acid [extracellular space] ⇌ N-(2-Hydroxymethyl-3-Chloro-4-Hydroxyphenyl)-Anthranilic Acid [periplasm]

1054. Glucuronate transport in via proton symport N-(2-Hydroxymethyl-3-Chloro-4-Hydroxyphenyl)-Anthranilic Acid, periplasmatic (TLF_A_M2t2pp)
   H+ [periplasm] + N-(2-Hydroxymethyl-3-Chloro-4-Hydroxyphenyl)-Anthranilic Acid [periplasm] → H+ [cytosol] + N-(2-Hydroxymethyl-3-Chloro-4-Hydroxyphenyl)-Anthranilic Acid [cytosol]

1055. N-(2-Formyl-3-Chlorophenyl) Anthranilic Acid  diffusion extracellular to periplasm (TLF_A_M3tex)
   N-(2-Formyl-3-Chlorophenyl) Anthranilic Acid [extracellular space] ⇌ N-(2-Formyl-3-Chlorophenyl) Anthranilic Acid [periplasm]

1056. Glucuronate transport in via proton symport N-(2-Formyl-3-Chlorophenyl) Anthranilic Acid, periplasmatic (TLF_A_M3t2pp)
   H+ [periplasm] + N-(2-Formyl-3-Chlorophenyl) Anthranilic Acid [periplasm] → H+ [cytosol] + N-(2-Formyl-3-Chlorophenyl) Anthranilic Acid [cytosol]

1057. Tolfenamic Acid M4A diffusion extracellular to periplasm (TLF_A_M4Atex)
   Tolfenamic Acid M4A [extracellular space] ⇌ Tolfenamic Acid M4A [periplasm]

1058. Glucuronate transport in via proton symport Tolfenamic Acid M4A, periplasmatic (TLF_A_M4At2pp)
   H+ [periplasm] + Tolfenamic Acid M4A [periplasm] → H+ [cytosol] + Tolfenamic Acid M4A [cytosol]

1059. N-(2-Methyl-3- Chloro-4-Hydroxyphenyl)-Anthranilic Acid  diffusion extracellular to periplasm (TLF_A_M4tex)
   N-(2-Methyl-3- Chloro-4-Hydroxyphenyl)-Anthranilic Acid [extracellular space] ⇌ N-(2-Methyl-3- Chloro-4-Hydroxyphenyl)-Anthranilic Acid [periplasm]

1060. Glucuronate transport in via proton symport N-(2-Methyl-3- Chloro-4-Hydroxyphenyl)-Anthranilic Acid, periplasmatic (TLF_A_M4t2pp)
   H+ [periplasm] + N-(2-Methyl-3- Chloro-4-Hydroxyphenyl)-Anthranilic Acid [periplasm] → H+ [cytosol] + N-(2-Methyl-3- Chloro-4-Hydroxyphenyl)-Anthranilic Acid [cytosol]

1061. Tolfenamic Acid M5A diffusion extracellular to periplasm (TLF_A_M5Atex)
   Tolfenamic Acid M5A [extracellular space] ⇌ Tolfenamic Acid M5A [periplasm]

1062. Glucuronate transport in via proton symport Tolfenamic Acid M5A, periplasmatic (TLF_A_M5At2pp)
   H+ [periplasm] + Tolfenamic Acid M5A [periplasm] → H+ [cytosol] + Tolfenamic Acid M5A [cytosol]

1063. Tolfenamic Acid M5B diffusion extracellular to periplasm (TLF_A_M5Btex)
   Tolfenamic Acid M5B [extracellular space] ⇌ Tolfenamic Acid M5B [periplasm]

1064. Glucuronate transport in via proton symport Tolfenamic Acid M5B, periplasmatic (TLF_A_M5Bt2pp)
   H+ [periplasm] + Tolfenamic Acid M5B [periplasm] → H+ [cytosol] + Tolfenamic Acid M5B [cytosol]

1065. N-(2-Methyl-3-Chloro-5-Hydroxyphenyl)-Anthranilic Acid  diffusion extracellular to periplasm (TLF_A_M5tex)
   N-(2-Methyl-3-Chloro-5-Hydroxyphenyl)-Anthranilic Acid [extracellular space] ⇌ N-(2-Methyl-3-Chloro-5-Hydroxyphenyl)-Anthranilic Acid [periplasm]

1066. Glucuronate transport in via proton symport N-(2-Methyl-3-Chloro-5-Hydroxyphenyl)-Anthranilic Acid, periplasmatic (TLF_A_M5t2pp)
   H+ [periplasm] + N-(2-Methyl-3-Chloro-5-Hydroxyphenyl)-Anthranilic Acid [periplasm] → H+ [cytosol] + N-(2-Methyl-3-Chloro-5-Hydroxyphenyl)-Anthranilic Acid [cytosol]

1067. beta-glucuronidase reaction product export N-(2-Methyl-3-Chloro-5-Hydroxyphenyl)-Anthranilic Acid, periplasmatic (TLF_A_M5tepp)
   N-(2-Methyl-3-Chloro-5-Hydroxyphenyl)-Anthranilic Acid [cytosol] → N-(2-Methyl-3-Chloro-5-Hydroxyphenyl)-Anthranilic Acid [periplasm]

1068. N-(2-Carboxy-3-Chlorophenyl)-Anthranilic Acid  diffusion extracellular to periplasm (TLF_A_M6tex)
   N-(2-Carboxy-3-Chlorophenyl)-Anthranilic Acid [extracellular space] ⇌ N-(2-Carboxy-3-Chlorophenyl)-Anthranilic Acid [periplasm]

1069. Glucuronate transport in via proton symport N-(2-Carboxy-3-Chlorophenyl)-Anthranilic Acid, periplasmatic (TLF_A_M6t2pp)
   H+ [periplasm] + N-(2-Carboxy-3-Chlorophenyl)-Anthranilic Acid [periplasm] → H+ [cytosol] + N-(2-Carboxy-3-Chlorophenyl)-Anthranilic Acid [cytosol]

1070. N-(2-Methyl-3-Chloro-4-Metoxyphenyl)-Anthranilic Acid  diffusion extracellular to periplasm (TLF_A_M9tex)
   N-(2-Methyl-3-Chloro-4-Metoxyphenyl)-Anthranilic Acid [extracellular space] ⇌ N-(2-Methyl-3-Chloro-4-Metoxyphenyl)-Anthranilic Acid [periplasm]

1071. Glucuronate transport in via proton symport N-(2-Methyl-3-Chloro-4-Metoxyphenyl)-Anthranilic Acid, periplasmatic (TLF_A_M9t2pp)
   H+ [periplasm] + N-(2-Methyl-3-Chloro-4-Metoxyphenyl)-Anthranilic Acid [periplasm] → H+ [cytosol] + N-(2-Methyl-3-Chloro-4-Metoxyphenyl)-Anthranilic Acid [cytosol]

1072. beta-glucuronidase reaction product export Tolfenamic Acid, periplasmatic (TLF_Atepp)
   Tolfenamic Acid [cytosol] → Tolfenamic Acid [periplasm]

1073. Tolfenamic Acid diffusion extracellular to periplasm (TLF_Atex)
   Tolfenamic Acid [extracellular space] ⇌ Tolfenamic Acid [periplasm]

1074. Telmisartan Glucuronide diffusion extracellular to periplasm (TLMS_GLCtex)
   Telmisartan Glucuronide [extracellular space] ⇌ Telmisartan Glucuronide [periplasm]

1075. Glucuronate transport in via proton symport Telmisartan Glucuronide, periplasmatic (TLMS_GLCt2pp)
   H+ [periplasm] + Telmisartan Glucuronide [periplasm] → H+ [cytosol] + Telmisartan Glucuronide [cytosol]

1076. beta-glucuronidase reaction product export Telmisartan, periplasmatic (TLMStepp)
   Telmisartan [cytosol] → Telmisartan [periplasm]

1077. Telmisartan diffusion extracellular to periplasm (TLMStex)
   Telmisartan [extracellular space] ⇌ Telmisartan [periplasm]

1078. beta-glucuronidase reaction product export thiomethyl-conjugate-acetaminophen, periplasmatic (TMACMPtepp)
   thiomethyl-conjugate-acetaminophen [cytosol] → thiomethyl-conjugate-acetaminophen [periplasm]

1079. thiomethyl-conjugate-acetaminophen diffusion extracellular to periplasm (TMACMPtex)
   thiomethyl-conjugate-acetaminophen [extracellular space] ⇌ thiomethyl-conjugate-acetaminophen [periplasm]

1080. Trimethylamine N-oxide diffusion extracellular to periplasm (TMAOtex)
   Trimethylamine N-oxide [extracellular space] ⇌ Trimethylamine N-oxide [periplasm]

1081. trimethylamine diffusion extracellular to periplasm (TMAtex)
   trimethylamine [extracellular space] ⇌ trimethylamine [periplasm]

1082. Tolcapone N-Acetyl Amino Glucuronide diffusion extracellular to periplasm (TOLCP_AC_GLCtex)
   Tolcapone N-Acetyl Amino Glucuronide [extracellular space] ⇌ Tolcapone N-Acetyl Amino Glucuronide [periplasm]

1083. Glucuronate transport in via proton symport Tolcapone N-Acetyl Amino Glucuronide, periplasmatic (TOLCP_AC_GLCt2pp)
   H+ [periplasm] + Tolcapone N-Acetyl Amino Glucuronide [periplasm] → H+ [cytosol] + Tolcapone N-Acetyl Amino Glucuronide [cytosol]

1084. beta-glucuronidase reaction product export Tolcapone N-Acetyl Amino Metabolite, periplasmatic (TOLCP_ACtepp)
   Tolcapone N-Acetyl Amino Metabolite [cytosol] → Tolcapone N-Acetyl Amino Metabolite [periplasm]

1085. Tolcapone N-Acetyl Amino Metabolite diffusion extracellular to periplasm (TOLCP_ACtex)
   Tolcapone N-Acetyl Amino Metabolite [extracellular space] ⇌ Tolcapone N-Acetyl Amino Metabolite [periplasm]

1086. Tolcapone Amine Glucuronide diffusion extracellular to periplasm (TOLCP_AM_GLCtex)
   Tolcapone Amine Glucuronide [extracellular space] ⇌ Tolcapone Amine Glucuronide [periplasm]

1087. Glucuronate transport in via proton symport Tolcapone Amine Glucuronide, periplasmatic (TOLCP_AM_GLCt2pp)
   H+ [periplasm] + Tolcapone Amine Glucuronide [periplasm] → H+ [cytosol] + Tolcapone Amine Glucuronide [cytosol]

1088. beta-glucuronidase reaction product export Tolcapone Amine Derivative, periplasmatic (TOLCP_AMtepp)
   Tolcapone Amine Derivative [cytosol] → Tolcapone Amine Derivative [periplasm]

1089. Tolcapone Amine Derivative diffusion extracellular to periplasm (TOLCP_AMtex)
   Tolcapone Amine Derivative [extracellular space] ⇌ Tolcapone Amine Derivative [periplasm]

1090. Tolcapone 3-Beta-D-Glucuronide diffusion extracellular to periplasm (TOLCP_GLCtex)
   Tolcapone 3-Beta-D-Glucuronide [extracellular space] ⇌ Tolcapone 3-Beta-D-Glucuronide [periplasm]

1091. Glucuronate transport in via proton symport Tolcapone 3-Beta-D-Glucuronide, periplasmatic (TOLCP_GLCt2pp)
   H+ [periplasm] + Tolcapone 3-Beta-D-Glucuronide [periplasm] → H+ [cytosol] + Tolcapone 3-Beta-D-Glucuronide [cytosol]

1092. beta-glucuronidase reaction product export Tolcapone?Ñ?è, periplasmatic (TOLCPtepp)
   Tolcapone [cytosol] → Tolcapone [periplasm]

1093. Tolcapone?Ñ?è diffusion extracellular to periplasm (TOLCPtex)
   Tolcapone [extracellular space] ⇌ Tolcapone [periplasm]

1094. beta-glucuronidase reaction product export Tempol Hydroxylamine, periplasmatic (TPNOHtepp)
   Tempol Hydroxylamine [cytosol] → Tempol Hydroxylamine [periplasm]

1095. Tempol Hydroxylamine diffusion extracellular to periplasm (TPNOHtex)
   Tempol Hydroxylamine [extracellular space] ⇌ Tempol Hydroxylamine [periplasm]

1096. Tempol 1-O-Glucuronide And 4-O-Glucoside diffusion extracellular to periplasm (TPNO_1GLC_4Gtex)
   Tempol 1-O-Glucuronide And 4-O-Glucoside [extracellular space] ⇌ Tempol 1-O-Glucuronide And 4-O-Glucoside [periplasm]

1097. Glucuronate transport in via proton symport Tempol 1-O-Glucuronide And 4-O-Glucoside, periplasmatic (TPNO_1GLC_4Gt2pp)
   H+ [periplasm] + Tempol 1-O-Glucuronide And 4-O-Glucoside [periplasm] → H+ [cytosol] + Tempol 1-O-Glucuronide And 4-O-Glucoside [cytosol]

1098. Tempol 4-O-Glucuronide diffusion extracellular to periplasm (TPNO_4GLCtex)
   Tempol 4-O-Glucuronide [extracellular space] ⇌ Tempol 4-O-Glucuronide [periplasm]

1099. Glucuronate transport in via proton symport Tempol 4-O-Glucuronide, periplasmatic (TPNO_4GLCt2pp)
   H+ [periplasm] + Tempol 4-O-Glucuronide [periplasm] → H+ [cytosol] + Tempol 4-O-Glucuronide [cytosol]

1100. beta-glucuronidase reaction product export Tempol 4-O-Glucoside, periplasmatic (TPNO_4Gtepp)
   Tempol 4-O-Glucoside [cytosol] → Tempol 4-O-Glucoside [periplasm]

1101. Tempol 4-O-Glucoside diffusion extracellular to periplasm (TPNO_4Gtex)
   Tempol 4-O-Glucoside [extracellular space] ⇌ Tempol 4-O-Glucoside [periplasm]

1102. Trehalose diffusion extracellular to periplasm (TREtex)
   Trehalose [extracellular space] ⇌ Trehalose [periplasm]

1103. trehalose transport via PEP:Pyr PTS, periplasmatic (TREptspp), EC 2.7.1.69
   Phosphoenolpyruvate [cytosol] + Trehalose [periplasm] → Pyruvate [cytosol] + alpha,alpha-Trehalose 6-phosphate [cytosol]

1104. L-tryptophan diffusion extracellular to periplasm (TRP_Ltex)
   L-tryptophan [extracellular space] ⇌ L-tryptophan [periplasm]

1105. L-tryptophan reversible transport via proton symport, periplasmatic (TRPt2rpp)
   H+ [periplasm] + L-tryptophan [periplasm] ⇌ H+ [cytosol] + L-tryptophan [cytosol]

1106. thiomethyl-sulphoxide-acetaminophen-glucuronide diffusion extracellular to periplasm (TSACMGLUCtex)
   thiomethyl-sulphoxide-acetaminophen-glucuronide [extracellular space] ⇌ thiomethyl-sulphoxide-acetaminophen-glucuronide [periplasm]

1107. Glucuronate transport in via proton symport thiomethyl-sulphoxide-acetaminophen-glucuronide, periplasmatic (TSACMGLUCt2pp)
   H+ [periplasm] + thiomethyl-sulphoxide-acetaminophen-glucuronide [periplasm] → H+ [cytosol] + thiomethyl-sulphoxide-acetaminophen-glucuronide [cytosol]

1108. thiosulfate(2-) diffusion extracellular to periplasm (TSULtex)
   thiosulfate(2-) [extracellular space] ⇌ thiosulfate(2-) [periplasm]

1109. thiosulfate transport via ABC system, periplasmatic (TSULabcpp), EC 3.6.3.25
   ATP [cytosol] + H2O [cytosol] + thiosulfate(2-) [periplasm] → ADP [cytosol] + H+ [cytosol] + phosphate [cytosol] + thiosulfate(2-) [cytosol]

1110. tetradecanoate (n-C14:0) diffusion extracellular to periplasm (TTDCAtex)
   tetradecanoate (n-C14:0) [extracellular space] ⇌ tetradecanoate (n-C14:0) [periplasm]

1111. Tetradecanoate transport via proton symport, periplasmatic (TTDCAt2pp)
   H+ [periplasm] + tetradecanoate (n-C14:0) [periplasm] → H+ [cytosol] + tetradecanoate (n-C14:0) [cytosol]

1112. L-tyrosine diffusion extracellular to periplasm (TYR_Ltex)
   L-tyrosine [extracellular space] ⇌ L-tyrosine [periplasm]

1113. L-tyrosine reversible transport via proton symport, periplasmatic (TYRt2rpp)
   H+ [periplasm] + L-tyrosine [periplasm] ⇌ H+ [cytosol] + L-tyrosine [cytosol]

1114. uracil diffusion extracellular to periplasm (URAtex)
   uracil [extracellular space] ⇌ uracil [periplasm]

1115. uracil transport in via proton symport, periplasmatic (URAt2pp)
   H+ [periplasm] + uracil [periplasm] → H+ [cytosol] + uracil [cytosol]

1116. Uridine diffusion extracellular to periplasm (URItex)
   Uridine [extracellular space] ⇌ Uridine [periplasm]

1117. Uridine Transport in via Proton Symport Reversible, periplasmatic (URIt2rpp)
   H+ [periplasm] + Uridine [periplasm] ⇌ H+ [cytosol] + Uridine [cytosol]

1118. L-valine diffusion extracellular to periplasm (VAL_Ltex)
   L-valine [extracellular space] ⇌ L-valine [periplasm]

1119. L-valine transport via ABC system, periplasmatic (VALabcpp)
   ATP [cytosol] + H2O [cytosol] + L-valine [periplasm] → ADP [cytosol] + H+ [cytosol] + phosphate [cytosol] + L-valine [cytosol]

1120. L-valine reversible transport via proton symport, periplasmatic (VALt2rpp)
   H+ [periplasm] + L-valine [periplasm] ⇌ H+ [cytosol] + L-valine [cytosol]

1121. Xanthine diffusion extracellular to periplasm (XANtex)
   Xanthine [extracellular space] ⇌ Xanthine [periplasm]

1122. xanthine transport in via proton symport, periplasmatic (XANt2pp)
   H+ [periplasm] + Xanthine [periplasm] → H+ [cytosol] + Xanthine [cytosol]

1123. aldehydo-D-xylose diffusion extracellular to periplasm (XYL_Dtex)
   aldehydo-D-xylose [extracellular space] ⇌ aldehydo-D-xylose [periplasm]

1124. D-xylose transport via ABC system, periplasmatic (XYLabcpp)
   ATP [cytosol] + H2O [cytosol] + aldehydo-D-xylose [periplasm] → ADP [cytosol] + H+ [cytosol] + phosphate [cytosol] + aldehydo-D-xylose [cytosol]

1125. D-Xylose Reversible Transport, periplasmatic (XYLtpp)
   aldehydo-D-xylose [periplasm] ⇌ aldehydo-D-xylose [cytosol]

1126. Zinc diffusion extracellular to periplasm (ZN2tex)
   Zinc [extracellular space] ⇌ Zinc [periplasm]

1127. zinc transport via ABC system, periplasmatic (ZNabcpp), EC 3.6.3.5
   ATP [cytosol] + H2O [cytosol] + Zinc [periplasm] → ADP [cytosol] + H+ [cytosol] + phosphate [cytosol] + Zinc [cytosol]